Exchange/demand reaction in Escherichia coli KTE236
Subsystem of AGORA2 Escherichia coli KTE236, a genome-scale metabolic model of Escherichia coli KTE236, version 2.01. It holds 583 reactions and 113 genes.

1. Demand for ATP, Cytosolic
   ATP + H2O => ADP + H+ + phosphate  (cytosol)
   MetaNetX MNXR892

2. DNA replication
   => DNA replication  (cytosol)
   Genes: unknown gene and A197_RS17935 and (A197_RS24245 or A197_RS22910 or WP_000290834.1) and A197_RS23640 and unknown gene and (A197_RS00720 or WP_000072067.1) and A197_RS20130 and A197_RS08170 and A197_RS04465 and (WP_000918827.1 or A197_RS04225) and A197_RS00710 and unknown gene and A197_RS04390 and (A197_RS14455 or WP_001295576.1) and A197_RS18680 and unknown gene and A197_RS00200 and (A197_RS00705 or WP_000059111.1) and unknown genes and A197_RS15605 and (A197_RS08990 or WP_001281220.1) and unknown gene

3. Protein biosynthesis
   => Protein biosynthesis  (cytosol)
   Genes: A197_RS03085 and A197_RS03115 and A197_RS03110 and A197_RS03105 and A197_RS08225 and A197_RS03670 and A197_RS03475 and A197_RS04230 and A197_RS03065 and A197_RS03080 and A197_RS01470 and A197_RS03665 and (A197_RS19550 or A197_RS03160) and A197_RS03055 and A197_RS12210 and A197_RS12220 and A197_RS03090 and A197_RS20900 and A197_RS03125 and A197_RS02830 and A197_RS23300 and A197_RS06985 and A197_RS03145 and A197_RS03120 and A197_RS03150 and A197_RS22215 and A197_RS03100 and A197_RS03770 and A197_RS20110 and A197_RS15655 and A197_RS03050 and A197_RS16555 and A197_RS10880 and A197_RS01465 and (WP_000004443.1 or A197_RS03220) and A197_RS23305 and A197_RS09585 and A197_RS07695 and A197_RS21940 and A197_RS03185 and unknown gene and A197_RS12615 and A197_RS03470 and A197_RS23295 and A197_RS07000 and A197_RS22210 and A197_RS06730 and A197_RS01860 and A197_RS20910 and unknown gene and A197_RS00700 and A197_RS17925 and A197_RS12215 and (A197_RS19545 or A197_RS23635) and A197_RS18400 and A197_RS16385 and unknown gene and A197_RS11185 and A197_RS03015 and A197_RS12200 and A197_RS03060 and A197_RS03070 and A197_RS22225 and A197_RS01865 and A197_RS03130 and A197_RS03075 and A197_RS03170 and A197_RS12205 and (A197_RS22580 or A197_RS05585) and A197_RS03095 and A197_RS03140 and A197_RS03020 and A197_RS20205 and A197_RS03165 and A197_RS03135 and A197_RS03175 and unknown gene

4. RNA transcription
   => RNA transcription  (cytosol)
   Genes: A197_RS23290 and (WP_000437371.1 or A197_RS04220) and (WP_001031055.1 or A197_RS03750) and (WP_000239730.1 or A197_RS00695) and A197_RS06995 and A197_RS03180 and A197_RS08530 and A197_RS04275 and unknown genes and A197_RS23285 and unknown gene and A197_RS07175

Boundary reactions, cytosol, leaves the system: 4-Hydroxy-benzyl alcohol; 5-deoxyribose; 5-Methylthio-D-ribose; S-Adenosyl-4-methylthio-2-oxobutanoate; glycolaldehyde; Hydroquinone; Sodium; Biotin; 5-Deoxyadenosine; glycine betaine; KDO(2)-lipid IV(A) with laurate; [ThiS protein].

Boundary reactions, cytosol, both ways: 4,5-dihydroxy-2,3-pentanedione; Produced biomass; 5,6-Dimethylbenzimidazole; Sulfur; Thiocarboxy-[ThiS protein].

Boundary reactions, extracellular space, both ways: 1,5-Diaminopentane; 1-hydroxy S-ibuprofen; 1-hydroxy S-ibuprofen-glucuronide; 1-OH-midazolam-glucuronide; 1-OH-midazolam; 2-Dehydro-3-deoxy-D-gluconate; 2-Demethylmenaquinone 8; 2-hydroxy-atorvastatin-acid / ortho-hydroxy-atorvastatin acid; 2-hydroxy-atorvastatin-acyl-glucuronide; 2-hydroxy-atorvastatin-lactone / ortho-hydroxy-atorvastatin lactone; 2-hydroxy-atorvastatin-lactone-glucuronide; 2-hydroxy-S-ibuprofen; 2-hydroxy S-ibuprofen-glucuronide; 2-Oxobutanoate; 2-Hydroxycarbamazepine; 2-Hydroxy Carbamazepine Glucuronide; 2-Hydroxymetronidazole; 2-Hydroxymetronidazole Glucuronide; L-dopa; 3-hydroxy S-ibuprofen; 3-hydroxy S-ibuprofen-glucuronide; 3-methoxy-acetaminophen; 3-Hydroxycarbamazepine; 3-Hydroxy Carbamazepine Glucuronide; 3-Hydroxydesloratadine; 3-Hydroxydesloratadine Glucuronide; 3-Hydroxy N-Desethylamiodarone (3-Hydroxy_MDEA) (M8); 3-Hydroxy N-Desethylamiodarone Glucuronide (3-Hydroxy_MDEA_Glc) (M15); 3-Hydroxymorphinan; 3-Hydroxymorphinan O-Glucuronide; 4-Aminobutanoate; 4-Aminobenzoate; 4-Dehydroxytempol; 4-Dehydroxytempol 1-O-Glucuronide; 4-OH-midazolam-glucuronide; (4-hydroxyphenyl)acetaldehyde; 4-Hydroxydiclofenac; 4-Hydroxydiclofenac Glucuronide; 4-Hydroxybenzyl Ketoprofen; 4-Hydroxybenzyl Ketoprofen Glucuronide; 4-Hydroxy Levamisole (M1); 4-Hydroxy Levamisole Glucuronide; 4-Hydroxymethamphetamine; 4-Hydroxymethamphetamine Glucuronide; 4-Hydroxypropanolol; 4-Hydroxypropranolol Glucuronide; 4-Hydroxytriazolam; 4-Hydroxy Triazolam Glucuronide; 4-Hydroxyvoriconazole; 4-Hydroxyvoriconazole Glucuronide; 4-OH-midazolam; 5-Aminosalicylic Acid (Mesalamine); 5-Fluorouracil; 5-Methyltetrahydrofolate; 5-Hydroxy-Sulfapyridine; 5-Hydroxy-Sulfapyridine-O-Glucuronide; 5-hydroxy-fluvastatin; 5-hydroxy-fluvastatin-glucuronide; 6-beta-OH-gliclazide; 6-beta-OH-gliclazide-glucuronide; 6-hydroxy-fluvastatin; 6-hydroxy-fluvastatin-glucuronide; 7-Aminoclonazepam; 7-beta-OH-gliclazide; 7-beta-OH-gliclazide-glucuronide; 7-Dehydrochenodeoxycholate; 3alpha,12alpha-Dihydroxy-7-oxo-5beta-cholanate; 7-hydroxy-Efavirenz; 7-hydroxy-Efavirenz Glucuronide; 8,14-Dihydroxyefavirenz; 8,14-Dihydroxyefavirenz Glucuronide; 8-hydroxy-Efavirenz; 8-hydroxy-Efavirenz Glucuronide; chenodeoxycholate; L-cysteate(1-); N-Hydroxylated Phenacetin; N-Hydroxylated Phenacetin Glucuronide; R-6-Hydroxywarfarin; R-6-Hydroxywarfarin Glucuronate; R-7-Hydroxywarfarin; R-7-Hydroxy Warfarin Glucuronate; R-8-Hydroxywarfarin; R-8-Hydroxywarfarin Glucuronate; S-4-Hydroxywarfarin; S-4-Hydroxywarfarin Glucuronate; S-6-Hydroxywarfarin; S-6-Hydroxywarfarin Glucuronate; Acetate; N-Acetyl-5-Aminosalicylic Acid; Acetyl 4-Aminobenzoylglycine; Acetyl 4-Aminobenzoylglycine Glucuronide; Acetoacetate; Acetaldehyde; N-acetyl-D-glucosamine; N-Acetylisoniazid; acetaminophen/ paracetamol; Acetaminophen Glucuronide; Acetaminophen glucuronide; Adenosine; Adenosylcobalamin; 2-Oxoglutarate; D-alanine; L-alanine; L-alanyl-L-aspartate; L-alanyl-L-glutamine; L-alanyl-L-glutamate; L-alanylglycine; L-alanyl-L-histidine; L-alanyl-L-leucine; L-alanyl-L-threonine; Allantoin; 4-Hydroxyalprazolam; 4-Hydroxyalprazolam Glucuronide; Alpha-Hydroxyalprazolam; Alpha-Hydroxyalprazolam Glucuronide; Desmethylalfentanil (AM14); Desmethylalfentanil Glucuronide (AM14 Glucuronide); AM1c (cyclosporine); AM1c-glucuronide (cyclosporine); N-(4-Hydroxyphenyl)Propanamide (AM5); N-(4-Hydroxyphenyl)Propanamide Glucuronide (AM5 Glucuronide); Desmethylnoralfentanil (AM6); Desmethylnoralfentanil Glucuronide (AM6 Glucuronide); Amiodarone; Carboxylamiodarone (M12); Carboxylamiodarone Glucuronide (M19); Amiodarone Glucuronide (M16); 4-Aminobenzoylglycine; 4-Aminobenzoylglycine Glucuronide; Oxidation Product Of M3 M6; Amantadine M6 Glucuronide; 7-Amino Nitrozepam; L-arabinose; Arbutin; L-arginine; L-asparagine; arsenite; arsenate; L-aspartate; atorvastatin-acid; atorvastatin-acyl-glucuronide / G2; atorvastatin-ether-glucuronide -G1; atorvastatin-lactone; atorvastatin-lactone-ether-glucuronide / G3; (Bis-(P-Hydroxyphenyl)-Pyridyl-2-Methane; Bis-(P-Hydroxy-Phenyl)-Pyridyl-2-Methane Glucuronide; BILR 355; BILR M10; BILR M12; BILR M14.

Boundary reactions, extracellular space, both ways: BILR M15; BILR M16; BILR M7; Bosentan; Bosentan Glucuronide; Biotin; Butyrate; butanesulfonate; benzoate; Benzoic Acid Glucuronide; Benzamide; calcium(2+); S-carboxy ibuprofen; S-carboxy ibuprofen glucuronide; Cob(I)alamin; Cob(II)alamin; Carbamazepine; Carbamazepine Glucuronide; Cadmium; CD6168; CD6168 Glucuronide; cellobiose; L-cysteinylglycine; Chloramphenicol; Chloramphenicol 3-Glucuronide; Choline; Cholate; Citrate; Chloride; Celecoxib; Carboxycelecoxib; Carboxycelecoxib Glucuronide; Celecoxib Glucuronide; Clopidogrel Carboxylic Acid; Clopidogrel Acyl-Beta-D-Glucuronide; Carbon dioxide; Co2+; L-Carnitine; cerivastatin-M1; cerivastatin-M23; cytosine; crotonobetaine; Cu2+; cerivastatin-M1-glucuronide; cerivastatin-M23-glucuronide; Cyanate; Cytidine; Clonazepam; Deaminated Amiodarone (M5); Deaminated Amiodarone Glucuronide (M14); 2-deoxyadenosine; Diclofenac; Diclofenac Acyl Glucuronide; deoxycholic acid; Deoxycytidine; Di-N-Desethylamiodarone (DDEA); Di-N-Desethylamiodarone Glucuronide Conjugate (DDEA_Glc); Desmethylastemizole; Desmethylastemozole Glucuronide; Gemcitabine; 2,2-Difluorodeoxyuridine; glycochenodeoxycholate; Deoxyguanosine; 5,6-Dihydro-5-fluorouracil; 2,3-dihydroxicinnamic acid; 3-(2,3-Dihydroxyphenyl)propanoate; Digoxin; Digoxin 16-Glucuronide; Deoxyinosine; Deleobuvir; Deleobuvir Glucuronide; Dimethylamine; Dimethyl sulfide; Dimethyl sulfoxide; 5-O-Desmethyl Donepezil; 6-O-Desmethyldonepezil; Donepezil Metabolite M11; Donepezil Metabolite M12; Donepezil Metabolite M13; Donepezil Metabolite M14; Donepezil Metabolite M9; Etravarine Dihydroxylated (M4, M5, M6); Etravarine Dihydroxylated Glucuronide; Dihydroxyvoriconazole; Dihydroxyvoriconazole Glucuronide; Dopamine; 2-deoxy-D-ribose; Deoxyuridine; Dextrorphan; Dextrorphan O-Glucuronide; Efavirenz; Efavirenz Glucuronide; Eltrombopag; Eltrombopag Glucuronide (M2); Eltrombopag M3 (Glucuronide Conjugate); Eltrombopag M4 (Glucuronide Conjugate); Estradiol c; 17beta-estradiol 3-glucosiduronic acid; Estriol c; 16-Glucuronide-estriol; Estrone cytosol; estrone 3-glucosiduronic acid; Ethanolamine; ethanesulfonate; Ethanol; Ezetimibe; Ezetimibe Glucuronide; formaldehyde; 5-Fluorocytosine; Fe2+; Fe3+; Ferrichrome; Folate; Formate; D-Fructose; D-Fructuronate; L-Fucose 1-phosphate; Fumarate; fluvastatin; fluvstatin-glucuronide; des-isopropyl-dihydro-fluvastatin-tetranor; des-isopropyl-dihydro-fluvastatin-tetranor-glucuronide; D-Glucose 6-phosphate; D-Galactose; D-Galactarate; D-Galactonate; galactitol; D-Galacturonate; D-Glucosamine; gamma-butyrobetaine; glycocholate; glucuronide-conjugate of 3-methoxy-acetaminophen; D-glucose; D-gluconate; D-glucarate(2-); D-glucuronate; L-glutamine; Galantamine; Galantamine Glucuronide; L-glutamate; Glycine; Glycyl-L-asparagine; Glycyl-L-aspartate; glycine betaine; Glycerol; Glycerol 3-phosphate; glycolate; Gly-Cys; Glycyl-L-glutamine; Glycyl-L-glutamate.

Boundary reactions, extracellular space, both ways: Glycylleucine; Glycyl-L-methionine; Glycylphenylalanine; Glycylproline; Glycyl-L-tyrosine; Gemfibrozil; Gemfibrozil 1-O-Beta-Glucuronide; Gemfibrozil M1 (4-Ring Hydroxylated Metabolite); Gemfibrozil M2 (Benzyl Alcohol Metabolite); Gemfibrozil M3 (Benzoic Acid Metabolite); M3 Glucuronide; M2 Glucuronide; M1 Glucuronide; Guanosine; glucuronide-thiomethyl-acetaminophen conjugate; proton; Hydrogen; Water; Hexadecanoate (n-C16:0); hexanesulfonate; Hg2+; L-histidine; Hesperetin; Hesperetin 3,7-Diglucuronide; Hesperetin 3-O-Glucuronide (Aglycone Of Hesperidin); Hesperetin 3-O-Sulfate; Hesperetin 3-O-Glucuronide 7-Sulfate; Hesperetin 7-O-Glucuronide (Aglycone Of Hesperidin); Hesperetin 7-O-Sulfate; Hesperetin 7-O-Glucuronide 3-Sulfate; Hypoxanthine; ibuprofen-S; ibuprofen acyl glucuronide; L-Idonate; L-isoleucine; Indomethacin; Indomethacin Glucuronide; indole-3-acetate; Indole; Inosine; Indinavir; Indanyl Glucuronide M1; Isethionic acid; Isoniazid; Isosorbide 5-Mononitrate; Isosorbide 5-Mononitrate 2-Beta-D-Glucuronide; potassium; Ketoprofen (2-(3-Benzoylphenyl)Propionic Acid); Ketoprofen Glucuronide; D-lactate; L-lactate; Lactulose; Lactose; L-leucine; Losartan-E3174/ losartan-M6; Losartan; Losartan-N1-glucuronide; Losartan-M4 (glucuronide derivative); Losartan-N2-glucuronide / Losartan-M7; L-lysine; L-malate; Maltose; Maltohexaose; maltotriose; D-Mannose; D-Mannose 6-phosphate; mannotriose (beta-1,4); Midazolam; Midazolam Glucuronide; Midazolam-Glucuronide; Melibiose; methanol; D-Methionine; L-methionine; L-methionyl-L-alanine; L-methionine-R-sulfoxide; L-Methionine Sulfoxide; magnesium; Misonidazole; Misonidazole Glucuronide; Mn2+; D-Mannitol; 3-(n-Morpholino)Propanesulfonic Acid; Menaquinone 7; Menaquinone 8; Morphine; Morphine 3-Glucuronide; Morphine 6-Glucuronide; methanesulfonate; Metronidazole; Metronidazole Beta-D-Glucuronide; Sodium; Nicotinate; Nicotinamide; Nitrosochloramphenicol; Ammonium; NMN; Nitrite; Nitrate; Nisoldipine (M5); Nisoldipine (M5) Glucuronide; Norverapamil; Norverapamil Glucuronide; Nitrazepam, Benzalin, Neozepam; O2; octadecanoate (n-C18:0); O-Desmethylepigalantamine; O-Desmethylepigalantamine Glucuronide; O-Desmethylgalantamine; O-Desmethylgalantamine Glucuronide; Etravarine Monohydroxylated (M1, M2, M3); Etravarine Monohydroxylated Glucuronide (M7); P-Hydroxyphenobarbital; Phenobarbital O-Glucuronide; Ornithine; oxalate(2-); phenylacetate; Lead; p-Cresol; L-phenylalanine; Protoheme; p-hydroxyphenylpropionic acid; 3-(3-Hydroxyphenyl)Propionate Glucuronide; Phenacetin Glucuronide; hydrogenphosphate; Pimelate; (R)-Pantothenate; Propionate; Diphosphate; Phenylpropanoate; L-proline; Probenecid; Probenecid Acyl Beta-D-Glucuronide; Prontosil; Prontosil Glucuronide; Propranolol; Propranolol Glucuronide; Paroxetine Mi; Paroxetine Mii; Paroxetine Mii Glucuronide; Paroxetine Mi Glucuronide; Putrescine; pitavastatin; pitavastatin-glucuronide; pravastatin; pravastatin glucuronide; Pyridoxamine; Pyridoxal; Pyridoxine; R406.

Boundary reactions, extracellular space, both ways: Lactam N-Glucuronide Of R406; R529; Glucuronide R529; R788 (Fostamatinib); Regorafenib; regorafenib-N-ß-glucuronide; Repaglinide; Repaglinide Acyl-Beta-D-Glucuronide; D-ribose; Riboflavin; L-Rhamnose; SKF 104557 (N-Despropyl Ropinirole); SKF 104557 Carbamyl Glucuronide; SKF 96990; SKF 96990 Glucuronide; Hydroxy Ropinirole; SKF 89124 Glucuronide; rosuvastatin; rosuvastatin-glucuronide; Salicin; Sb-611855 (Intermediate Of M3); Sb_Y (Intermediate Of M4); D-glucitol; SCH 488128; SCH 57871; SCH 57871 Glucuronide; selenate; selenite; D-serine; L-serine; Nw 1689 (N-Dealkylated Safinamide); Nw 1689 Acyl Glucuronide; Sulfathiazole; Sulfathiazole Glucuronide; Siroheme; simvastatin-acyl-glucuronide; 2-Sulfamoylacetylphenol; 2-Sulfamoylacetylphenol Glucuronide; simvastatin dihydroxy acid form; SN-38; SN38 glucuronide; sulfate; Spermidine; Sulfinpyrazone; Sulfinpyrazone Glucuronide; Sulfinpyrazone Sulfone; Sulfinpyrazone Sulfone Glucuronide; Sitagliptin; Sitagliptin M3 (Ether Glucuronide Conjugate Of A Hydroxylated Derivative); Sitagliptin M4 (N-Carbomyl Glucuronide Conjugate); Succinate; Sucrose; sulfoacetate; D-Tagaturonate; N-(2-Methyl-3-Chlorophenyl)-Anthranilic Acid; Taurine; taurocholate; taurochenodeoxycholate; Taurodeoxycholic acid; Troglitazone; Troglitazone Glucuronide; 5,6,7,8-Tetrahydrofolate; Thiamin; L-threonine; thiomethyl-sulphoxide-conjugate-acetaminophen; Thymidine; Tolfenamic Acid; Tolfenamic Acid 1A; Tolfenamic Acid 1B; Tolfenamic Acid 1X; Tolfenamic Acid 2; Tolfenamic Acid 2A; Tolfenamic Acid 3; Tolfenamic Acid 4; N-(2-Hydroxymethyl-3-Chlorophenyl)-Anthranilic Acid; N-(2-Hydroxymethyl-3-Chloro-4-Hydroxyphenyl)-Anthranilic Acid; N-(2-Formyl-3-Chlorophenyl) Anthranilic Acid; N-(2-Methyl-3- Chloro-4-Hydroxyphenyl)-Anthranilic Acid; Tolfenamic Acid M4A; N-(2-Methyl-3-Chloro-5-Hydroxyphenyl)-Anthranilic Acid; Tolfenamic Acid M5A; Tolfenamic Acid M5B; N-(2-Carboxy-3-Chlorophenyl)-Anthranilic Acid; N-(2-Methyl-3-Chloro-4-Metoxyphenyl)-Anthranilic Acid; Telmisartan; Telmisartan Glucuronide; trimethylamine; thiomethyl-conjugate-acetaminophen; Trimethylamine N-oxide; Tolcapone; Tolcapone N-Acetyl Amino Metabolite; Tolcapone N-Acetyl Amino Glucuronide; Tolcapone Amine Derivative; Tolcapone Amine Glucuronide; Tolcapone 3-Beta-D-Glucuronide; Tempol 1-O-Glucuronide And 4-O-Glucoside; Tempol 4-O-Glucoside; Tempol 4-O-Glucuronide; Tempol Hydroxylamine; Trehalose; L-tryptophan; thiomethyl-sulphoxide-acetaminophen-glucuronide; thiosulfate(2-); tetradecanoate (n-C14:0); L-tyrosine; uracil; Uridine; L-valine; Xanthine; xanthosine; aldehydo-D-xylose; Zinc.

Genes: A197_RS17935, A197_RS24245, A197_RS22910, WP_000290834.1, A197_RS23640, A197_RS00720, WP_000072067.1, A197_RS20130, A197_RS08170, A197_RS04465, WP_000918827.1, A197_RS04225, A197_RS00710, A197_RS04390, A197_RS14455, WP_001295576.1, A197_RS18680, A197_RS00200, A197_RS00705, WP_000059111.1, A197_RS15605, A197_RS08990, WP_001281220.1, A197_RS03085, A197_RS03115, A197_RS03110, A197_RS03105, A197_RS08225, A197_RS03670, A197_RS03475, A197_RS04230, A197_RS03065, A197_RS03080, A197_RS01470, A197_RS03665, A197_RS19550, A197_RS03160, A197_RS03055, A197_RS12210, A197_RS12220, A197_RS03090, A197_RS20900, A197_RS03125, A197_RS02830, A197_RS23300, A197_RS06985, A197_RS03145, A197_RS03120, A197_RS03150, A197_RS22215, A197_RS03100, A197_RS03770, A197_RS20110, A197_RS15655, A197_RS03050, A197_RS16555, A197_RS10880, A197_RS01465, WP_000004443.1, A197_RS03220, A197_RS23305, A197_RS09585, A197_RS07695, A197_RS21940, A197_RS03185, A197_RS12615, A197_RS03470, A197_RS23295, A197_RS07000, A197_RS22210, A197_RS06730, A197_RS01860, A197_RS20910, A197_RS00700, A197_RS17925, A197_RS12215, A197_RS19545, A197_RS23635, A197_RS18400, A197_RS16385, A197_RS11185, A197_RS03015, A197_RS12200, A197_RS03060, A197_RS03070, A197_RS22225, A197_RS01865, A197_RS03130, A197_RS03075, A197_RS03170, A197_RS12205, A197_RS22580, A197_RS05585, A197_RS03095, A197_RS03140, A197_RS03020, A197_RS20205, A197_RS03165, A197_RS03135, A197_RS03175, A197_RS23290, WP_000437371.1, A197_RS04220, WP_001031055.1, A197_RS03750, WP_000239730.1, A197_RS00695, A197_RS06995, A197_RS03180, A197_RS08530, A197_RS04275, A197_RS23285, A197_RS07175